A KEGG organism pathway
Organism: Afipia carboxidovorans OM4 (Prokaryotes > Bacteria > Alphaproteobacteria > Afipia)
Genes are placed on KEGG's reference pathway by orthology. The organism may not use every step.

Reaction sequence 1
1) UMP <=> UDP. ATP + UMP <=> ADP + UDP (R00158, EC 2.7.4.22). Catalysed by uridylate kinase: pyrH (OCA4_c20650).
2) UDP <=> UTP. ATP + UDP <=> ADP + UTP (R00156, EC 2.7.4.6). Catalysed by nucleoside-diphosphate kinase: ndk (OCA4_c16950).
3) UTP => CTP. ATP + UTP + Ammonia <=> ADP + Orthophosphate + CTP (R00571, EC 6.3.4.2). Catalysed by CTP synthase: pyrG (OCA4_c17340). Alternatively: ATP + UTP + L-Glutamine + H2O <=> ADP + Orthophosphate + CTP + L-Glutamate (R00573, EC 6.3.4.2). Catalysed by CTP synthase: pyrG.
4) CTP <=> CDP. ATP + CDP <=> ADP + CTP (R00570, EC 2.7.4.6). Catalysed by nucleoside-diphosphate kinase: ndk.

Reaction sequence 2
1) L-Aspartate => Iminoaspartate. L-Aspartate + Oxygen <=> Iminoaspartate + Hydrogen peroxide (R00481, EC 1.4.3.16). Catalysed by L-aspartate oxidase: nadB (OCA4_c11410).
2) Iminoaspartate => Quinolinate. Quinolinate + 2 H2O + Orthophosphate <=> Iminoaspartate + Glycerone phosphate (R04292, EC 2.5.1.72). Catalysed by quinolinate synthase: nadA (OCA4_c11420).
3) Quinolinate => Nicotinate D-ribonucleotide. Nicotinate D-ribonucleotide + Diphosphate + CO2 <=> Quinolinate + 5-Phospho-alpha-D-ribose 1-diphosphate (R03348, EC 2.4.2.19). Catalysed by nicotinate-nucleotide pyrophosphorylase (carboxylating): nadC (OCA4_c11400).
4) Nicotinate D-ribonucleotide => Deamino-NAD+. ATP + Nicotinate D-ribonucleotide <=> Diphosphate + Deamino-NAD+ (R03005, EC 2.7.7.18). Catalysed by nicotinate-nucleotide adenylyltransferase: nadD (OCA4_c32880).
5) Deamino-NAD+ => NAD+. ATP + Deamino-NAD+ + Ammonia <=> AMP + Diphosphate + NAD+ (R00189, EC 6.3.1.5). Catalysed by NAD+ synthase: nadE (OCA4_c15370).

Reaction sequence 3
1) Pantothenate => D-4'-Phosphopantothenate. ATP + Pantothenate <=> ADP + D-4'-Phosphopantothenate (R03018, EC 2.7.1.33). Catalysed by type I pantothenate kinase: coaA (OCA4_c01300).
2) D-4'-Phosphopantothenate => (R)-4'-Phosphopantothenoyl-L-cysteine. CTP + D-4'-Phosphopantothenate + L-Cysteine <=> CMP + Diphosphate + (R)-4'-Phosphopantothenoyl-L-cysteine (R04231, EC 6.3.2.5). Catalysed by phosphopantothenoylcysteine decarboxylase / phosphopantothenate---cysteine ligase: coaBC (OCA4_c00450).
3) (R)-4'-Phosphopantothenoyl-L-cysteine => Pantetheine 4'-phosphate. (R)-4'-Phosphopantothenoyl-L-cysteine <=> Pantetheine 4'-phosphate + CO2 (R03269, EC 4.1.1.36). Catalysed by phosphopantothenoylcysteine decarboxylase / phosphopantothenate---cysteine ligase: coaBC.
4) Pantetheine 4'-phosphate => Dephospho-CoA. ATP + Pantetheine 4'-phosphate <=> Diphosphate + Dephospho-CoA (R03035, EC 2.7.7.3). Catalysed by pantetheine-phosphate adenylyltransferase: coaD (OCA4_c17990).
5) Dephospho-CoA => CoA. ATP + Dephospho-CoA <=> ADP + CoA (R00130, EC 2.7.1.24). Catalysed by dephospho-CoA kinase: coaE (OCA4_c01440).

Reaction sequence 4
1) Pimeloyl-[acyl-carrier protein] => 8-Amino-7-oxononanoate. Pimeloyl-[acyl-carrier protein] + L-Alanine <=> 8-Amino-7-oxononanoate + Acyl-carrier protein + CO2 (R10124, EC 2.3.1.47). Catalysed by 8-amino-7-oxononanoate synthase: bioF (OCA4_c13440).
2) New starting compound: Pimeloyl-CoA => 8-Amino-7-oxononanoate. Pimeloyl-CoA + L-Alanine <=> 8-Amino-7-oxononanoate + CoA + CO2 (R03210, EC 2.3.1.47). Catalysed by 8-amino-7-oxononanoate synthase: bioF.
3) 8-Amino-7-oxononanoate => 7,8-Diaminononanoate. S-Adenosyl-L-methionine + 8-Amino-7-oxononanoate <=> S-Adenosyl-4-methylthio-2-oxobutanoate + 7,8-Diaminononanoate (R03231, EC 2.6.1.62). Catalysed by adenosylmethionine---8-amino-7-oxononanoate aminotransferase: bioA (OCA4_c13420).
4) 7,8-Diaminononanoate => Dethiobiotin. ATP + 7,8-Diaminononanoate + CO2 <=> ADP + Orthophosphate + Dethiobiotin (R03182, EC 6.3.3.3). Catalysed by dethiobiotin synthetase: bioD (OCA4_c13430).
5) Dethiobiotin => Biotin. Dethiobiotin + Sulfur donor + 2 S-Adenosyl-L-methionine + 2 e- + 2 H+ <=> Biotin + 2 L-Methionine + 2 5'-Deoxyadenosine (R01078, EC 2.8.1.6). Catalysed by biotin synthase: bioB (OCA4_c31910).

Reaction sequence 5
1) GTP => (8S)-3',8-Cyclo-7,8-dihydroguanosine 5'-triphosphate. GTP + S-Adenosyl-L-methionine + Reduced acceptor <=> (8S)-3',8-Cyclo-7,8-dihydroguanosine 5'-triphosphate + 5'-Deoxyadenosine + L-Methionine + Acceptor (R09394, EC 4.1.99.22). Catalysed by GTP 3',8-cyclase: moaA (OCA4_c15280).
2) (8S)-3',8-Cyclo-7,8-dihydroguanosine 5'-triphosphate => Precursor Z. (8S)-3',8-Cyclo-7,8-dihydroguanosine 5'-triphosphate + H2O <=> Precursor Z + Diphosphate (R11372, EC 4.6.1.17). Catalysed by cyclic pyranopterin monophosphate synthase: moaC (OCA4_c17280).
3) Precursor Z => Molybdopterin. Precursor Z + 2 Thiocarboxy-[sulfur-carrier protein] <=> Molybdopterin + 2 Sulfur-carrier protein (R09395, EC 2.8.1.12). Catalysed by molybdopterin synthase catalytic subunit: moaE (OCA4_c09010).
4) Molybdopterin => Adenylated molybdopterin. ATP + Molybdopterin <=> Diphosphate + Adenylated molybdopterin (R09726, EC 2.7.7.75). Catalysed by molybdopterin adenylyltransferase: moaB (OCA4_c11130); molybdopterin adenylyltransferase: mog (OCA4_c29120).
5) Adenylated molybdopterin => Molybdoenzyme molybdenum cofactor. Adenylated molybdopterin + Molybdate <=> Molybdoenzyme molybdenum cofactor + AMP + H2O (R09735, EC 2.10.1.1). Catalysed by molybdopterin molybdotransferase: OCA4_c13530, moeA1 (OCA4_c13540), moeA2 (OCA4_c13570), moeA3 (OCA4_c17270).

Reaction sequence 6
1) IMP => N6-(1,2-Dicarboxyethyl)-AMP. GTP + IMP + L-Aspartate <=> GDP + Orthophosphate + N6-(1,2-Dicarboxyethyl)-AMP (R01135, EC 6.3.4.4). Catalysed by adenylosuccinate synthase: purA (OCA4_c09500).
2) N6-(1,2-Dicarboxyethyl)-AMP => AMP. N6-(1,2-Dicarboxyethyl)-AMP <=> Fumarate + AMP (R01083, EC 4.3.2.2). Catalysed by adenylosuccinate lyase: purB (OCA4_c25240).
3) AMP => ADP. ATP + AMP <=> 2 ADP (R00127, EC 2.7.4.3). Catalysed by adenylate kinase: adk (OCA4_c23080).
4) ADP => ATP. ATP + NDP <=> ADP + Nucleoside triphosphate (R00331, EC 2.7.4.6). Catalysed by nucleoside-diphosphate kinase: ndk.

Reaction sequence 7
1) Octanoyl-[acp] => [Lipoyl-carrier protein E2]-N6-octanoyl-L-lysine. Octanoyl-[acp] + Lipoyl-carrier protein E2 <=> [Lipoyl-carrier protein E2]-N6-octanoyl-L-lysine + Acyl-carrier protein (R12427, EC 2.3.1.181). Catalysed by lipoyl(octanoyl) transferase: lipB (OCA4_c22660).
2) [Lipoyl-carrier protein E2]-N6-octanoyl-L-lysine => Enzyme N6-(dihydrolipoyl)lysine. [Lipoyl-carrier protein E2]-N6-octanoyl-L-lysine + [Fe-S] cluster scaffold protein carrying a [4Fe-4S]2+ cluster + 2 S-Adenosyl-L-methionine + 2 Reduced [2Fe-2S] ferredoxin + 8 H+ <=> Enzyme N6-(dihydrolipoyl)lysine + [Fe-S] cluster scaffold protein + 2 Hydrogen sulfide + 4 Fe2+ + 2 L-Methionine + 2 5'-Deoxyadenosine + 2 Oxidized [2Fe-2S] ferredoxin (R12423, EC 2.8.1.8). Catalysed by lipoyl synthase: lipA (OCA4_c19370).
3) From the substrate of step 1: Octanoyl-[acp] => [Glycine cleavage system H]-N6-octanoyl-L-lysine. Octanoyl-[acp] + Glycine cleavage system H <=> [Glycine cleavage system H]-N6-octanoyl-L-lysine + Acyl-carrier protein (R12428, EC 2.3.1.181). Catalysed by lipoyl(octanoyl) transferase: lipB.
4) [Glycine cleavage system H]-N6-octanoyl-L-lysine => Dihydrolipoylprotein. [Glycine cleavage system H]-N6-octanoyl-L-lysine + [Fe-S] cluster scaffold protein carrying a [4Fe-4S]2+ cluster + 2 S-Adenosyl-L-methionine + 2 Reduced [2Fe-2S] ferredoxin + 8 H+ <=> Dihydrolipoylprotein + [Fe-S] cluster scaffold protein + 2 Hydrogen sulfide + 4 Fe2+ + 2 L-Methionine + 2 5'-Deoxyadenosine + 2 Oxidized [2Fe-2S] ferredoxin (R12424, EC 2.8.1.8). Catalysed by lipoyl synthase: lipA.

Reaction sequence 8
1) L-Glutamate => gamma-L-Glutamyl-L-cysteine. ATP + L-Glutamate + L-Cysteine <=> ADP + Orthophosphate + gamma-L-Glutamyl-L-cysteine (R00894, EC 6.3.2.2). Catalysed by glutamate---cysteine ligase: gshA (OCA4_c32170).
2) gamma-L-Glutamyl-L-cysteine => Glutathione. ATP + gamma-L-Glutamyl-L-cysteine + Glycine <=> ADP + Orthophosphate + Glutathione (R00497, EC 6.3.2.3). Catalysed by glutathione synthase: gshB (OCA4_c01240).

Reaction sequence 9 (genes listed for only part of it)
1) GTP => 2,5-Diamino-6-(5-phospho-D-ribosylamino)pyrimidin-4(3H)-one. GTP + 4 H2O <=> Formate + 2,5-Diamino-6-(5-phospho-D-ribosylamino)pyrimidin-4(3H)-one + 2 Orthophosphate (R00425, EC 3.5.4.25). Catalysed by 3,4-dihydroxy 2-butanone 4-phosphate synthase / GTP cyclohydrolase II: ribB (OCA4_c11620).
2) 2,5-Diamino-6-(5-phospho-D-ribosylamino)pyrimidin-4(3H)-one => 5-Amino-6-(5'-phosphoribosylamino)uracil. 2,5-Diamino-6-(5-phospho-D-ribosylamino)pyrimidin-4(3H)-one + H2O <=> 5-Amino-6-(5'-phosphoribosylamino)uracil + Ammonia (R03459, EC 3.5.4.26). Catalysed by diaminohydroxyphosphoribosylaminopyrimidine deaminase / 5-amino-6-(5-phosphoribosylamino)uracil reductase: ribD (OCA4_c21550).
3) 5-Amino-6-(5'-phosphoribosylamino)uracil => 5-Amino-6-(5'-phospho-D-ribitylamino)uracil. 5-Amino-6-(5'-phospho-D-ribitylamino)uracil + NADP+ <=> 5-Amino-6-(5'-phosphoribosylamino)uracil + NADPH + H+ (R03458, EC 1.1.1.193). Catalysed by diaminohydroxyphosphoribosylaminopyrimidine deaminase / 5-amino-6-(5-phosphoribosylamino)uracil reductase: ribD.
4) 5-Amino-6-(5'-phospho-D-ribitylamino)uracil => 5-Amino-6-(1-D-ribitylamino)uracil. Reaction R07280. No gene is listed for this step.
5) New starting compound: D-Ribulose 5-phosphate => L-3,4-Dihydroxybutan-2-one 4-phosphate. D-Ribulose 5-phosphate <=> L-3,4-Dihydroxybutan-2-one 4-phosphate + Formate (R07281, EC 4.1.99.12). Catalysed by 3,4-dihydroxy 2-butanone 4-phosphate synthase / GTP cyclohydrolase II: ribB.
6) 5-Amino-6-(1-D-ribitylamino)uracil + L-3,4-Dihydroxybutan-2-one 4-phosphate => 6,7-Dimethyl-8-(D-ribityl)lumazine. 5-Amino-6-(1-D-ribitylamino)uracil + L-3,4-Dihydroxybutan-2-one 4-phosphate <=> 6,7-Dimethyl-8-(D-ribityl)lumazine + 2 H2O + Orthophosphate (R04457, EC 2.5.1.78). Catalysed by 6,7-dimethyl-8-ribityllumazine synthase: ribH (OCA4_c21530).
7) 6,7-Dimethyl-8-(D-ribityl)lumazine => Riboflavin. 2 6,7-Dimethyl-8-(D-ribityl)lumazine <=> Riboflavin + 5-Amino-6-(1-D-ribitylamino)uracil (R00066, EC 2.5.1.9). Catalysed by riboflavin synthase: ribE (OCA4_c21540).
8) Riboflavin => FMN. ATP + Riboflavin <=> ADP + FMN (R00549, EC 2.7.1.26). Catalysed by riboflavin kinase / FMN adenylyltransferase: ribF (OCA4_c08800).
9) FMN => FAD. ATP + FMN <=> Diphosphate + FAD (R00161, EC 2.7.7.2). Catalysed by riboflavin kinase / FMN adenylyltransferase: ribF.

Reaction sequence 10 (genes listed for only part of it)
1) L-Glutamate => L-Glutamyl-tRNA(Glu). tRNA(Glu) + L-Glutamate + ATP <=> L-Glutamyl-tRNA(Glu) + Diphosphate + AMP (R05578, EC 6.1.1.17). Catalysed by glutamyl-tRNA synthetase: gltX (OCA4_c20510).
2) L-Glutamyl-tRNA(Glu) => (S)-4-Amino-5-oxopentanoate. Reaction R04109. No gene is listed for this step.
3) (S)-4-Amino-5-oxopentanoate => 5-Aminolevulinate. Reaction R02272. No gene is listed for this step.
4) 5-Aminolevulinate => Porphobilinogen. 2 5-Aminolevulinate <=> Porphobilinogen + 2 H2O (R00036, EC 4.2.1.24). Catalysed by porphobilinogen synthase: hemB (OCA4_c21620).
5) Porphobilinogen => Hydroxymethylbilane. 4 Porphobilinogen + H2O <=> Hydroxymethylbilane + 4 Ammonia (R00084, EC 2.5.1.61). Catalysed by hydroxymethylbilane synthase: hemC (OCA4_c09730).
6) Hydroxymethylbilane => Uroporphyrinogen III. Hydroxymethylbilane <=> Uroporphyrinogen III + H2O (R03165, EC 4.2.1.75). Catalysed by uroporphyrinogen-III synthase: OCA4_c01990.
7) Uroporphyrinogen III => Coproporphyrinogen III. Uroporphyrinogen III <=> Coproporphyrinogen III + 4 CO2 (R03197, EC 4.1.1.37). Catalysed by uroporphyrinogen decarboxylase: hemE (OCA4_c09740).
8) Coproporphyrinogen III => Protoporphyrinogen IX. Coproporphyrinogen III + Oxygen <=> Protoporphyrinogen IX + 2 CO2 + 2 H2O (R03220, EC 1.3.3.3). Catalysed by coproporphyrinogen III oxidase: hemF (OCA4_c10900).
9) Protoporphyrinogen IX => Protoporphyrin. Protoporphyrinogen IX + 3 Acceptor <=> Protoporphyrin + 3 Reduced acceptor (R12605, EC 1.3.99.-). Catalysed by protoporphyrinogen IX oxidase: OCA4_c01470.
10) Protoporphyrin => Heme. Protoporphyrin + Fe2+ <=> Heme + 2 H+ (R00310, EC 4.98.1.1). Catalysed by protoporphyrin/coproporphyrin ferrochelatase: hemH (OCA4_c29810).

Reaction sequence 11 (genes listed for only part of it)
1) Malonyl-[acyl-carrier protein] => Malonyl-[acp] methyl ester. Reaction R09543. No gene is listed for this step.
2) Malonyl-[acp] methyl ester => 3-Ketoglutaryl-[acp] methyl ester. Malonyl-[acp] methyl ester + Malonyl-[acyl-carrier protein] <=> 3-Ketoglutaryl-[acp] methyl ester + CO2 + Acyl-carrier protein (R10115, EC 2.3.1.179, 2.3.1.41). Catalysed by 3-oxoacyl-[acyl-carrier-protein] synthase I: fabB (OCA4_c00360); 3-oxoacyl-[acyl-carrier-protein] synthase II: fabF1 (OCA4_c15560), OCA4_c15570, fabF2 (OCA4_c15700), fabF3 (OCA4_c16770).
3) 3-Ketoglutaryl-[acp] methyl ester => 3-Hydroxyglutaryl-[acp] methyl ester. 3-Ketoglutaryl-[acp] methyl ester + NADPH + H+ <=> 3-Hydroxyglutaryl-[acp] methyl ester + NADP+ (R10116, EC 1.1.1.100). Catalysed by 3-oxoacyl-[acyl-carrier protein] reductase: OCA4_c10020, fabG (OCA4_c16750).
4) 3-Hydroxyglutaryl-[acp] methyl ester => Enoylglutaryl-[acp] methyl ester. 3-Hydroxyglutaryl-[acp] methyl ester <=> Enoylglutaryl-[acp] methyl ester + H2O (R10117, EC 4.2.1.59). Catalysed by 3-hydroxyacyl-[acyl-carrier-protein] dehydratase: fabA_fabZ (OCA4_c15580), fabZ (OCA4_c20570).
5) Enoylglutaryl-[acp] methyl ester => Glutaryl-[acp] methyl ester. Enoylglutaryl-[acp] methyl ester + NADPH + H+ <=> Glutaryl-[acp] methyl ester + NADP+ (R10118, EC 1.3.1.10). Catalysed by enoyl-[acyl-carrier protein] reductase I: fabI1 (OCA4_c00350), fabI2 (OCA4_c11800), fabI3 (OCA4_c30320).
6) Glutaryl-[acp] methyl ester => 3-Ketopimeloyl-[acp] methyl ester. Glutaryl-[acp] methyl ester + Malonyl-[acyl-carrier protein] <=> 3-Ketopimeloyl-[acp] methyl ester + CO2 + Acyl-carrier protein (R10119, EC 2.3.1.179, 2.3.1.41). Catalysed by 3-oxoacyl-[acyl-carrier-protein] synthase I: fabB; 3-oxoacyl-[acyl-carrier-protein] synthase II: fabF1, OCA4_c15570, fabF2, fabF3.
7) 3-Ketopimeloyl-[acp] methyl ester => 3-Hydroxypimeloyl-[acp] methyl ester. 3-Ketopimeloyl-[acp] methyl ester + NADPH + H+ <=> 3-Hydroxypimeloyl-[acp] methyl ester + NADP+ (R10120, EC 1.1.1.100). Catalysed by 3-oxoacyl-[acyl-carrier protein] reductase: OCA4_c10020, fabG.
8) 3-Hydroxypimeloyl-[acp] methyl ester => Enoylpimeloyl-[acp] methyl ester. 3-Hydroxypimeloyl-[acp] methyl ester <=> Enoylpimeloyl-[acp] methyl ester + H2O (R10121, EC 4.2.1.59). Catalysed by 3-hydroxyacyl-[acyl-carrier-protein] dehydratase: fabA_fabZ, fabZ.
9) Enoylpimeloyl-[acp] methyl ester => Pimeloyl-[acyl-carrier protein] methyl ester. Enoylpimeloyl-[acp] methyl ester + NADPH + H+ <=> Pimeloyl-[acyl-carrier protein] methyl ester + NADP+ (R10122, EC 1.3.1.10). Catalysed by enoyl-[acyl-carrier protein] reductase I: fabI1, fabI2, fabI3.
10) Pimeloyl-[acyl-carrier protein] methyl ester => Pimeloyl-[acyl-carrier protein]. Reaction R09725. No gene is listed for this step.

Reaction sequence 12 (genes listed for only part of it)
1) GTP => 2,5-Diamino-6-(5-phospho-D-ribosylamino)pyrimidin-4(3H)-one. Reaction R00425 (ribB), as in step 1 of reaction sequence 9.
2) 2,5-Diamino-6-(5-phospho-D-ribosylamino)pyrimidin-4(3H)-one => Dihydroneopterin phosphate. Reaction R11072. No gene is listed for this step.
3) Dihydroneopterin phosphate => 7,8-Dihydroneopterin. Reaction R04621. No gene is listed for this step.
4) 7,8-Dihydroneopterin => 6-(Hydroxymethyl)-7,8-dihydropterin. 7,8-Dihydroneopterin <=> Glycolaldehyde + 6-(Hydroxymethyl)-7,8-dihydropterin (R03504, EC 4.1.2.25). Catalysed by 7,8-dihydroneopterin aldolase/epimerase/oxygenase: folB (OCA4_c14220).
5) 6-(Hydroxymethyl)-7,8-dihydropterin => 6-Hydroxymethyl-7,8-dihydropterin diphosphate. ATP + 6-(Hydroxymethyl)-7,8-dihydropterin <=> AMP + 6-Hydroxymethyl-7,8-dihydropterin diphosphate (R03503, EC 2.7.6.3). Catalysed by 2-amino-4-hydroxy-6-hydroxymethyldihydropteridine diphosphokinase: folK (OCA4_c14210).
6) From the product of step 4: 6-(Hydroxymethyl)-7,8-dihydropterin => Dihydropteroate. 6-(Hydroxymethyl)-7,8-dihydropterin + 4-Aminobenzoate <=> Dihydropteroate + H2O (R03066, EC 2.5.1.15). Catalysed by dihydropteroate synthase: folP (OCA4_c14230).
7) From the product of step 5: 6-Hydroxymethyl-7,8-dihydropterin diphosphate => Dihydropteroate. 6-Hydroxymethyl-7,8-dihydropterin diphosphate + 4-Aminobenzoate <=> Diphosphate + Dihydropteroate (R03067, EC 2.5.1.15). Catalysed by dihydropteroate synthase: folP.
8) Dihydropteroate => Dihydrofolate. ATP + Dihydropteroate + L-Glutamate <=> ADP + Orthophosphate + Dihydrofolate (R02237, EC 6.3.2.12, 6.3.2.17). Catalysed by dihydrofolate synthase / folylpolyglutamate synthase: fgs (OCA4_c00540).
9) Dihydrofolate <=> Tetrahydrofolate. Tetrahydrofolate + NAD+ <=> Dihydrofolate + NADH + H+ (R00936, EC 1.5.1.3). Catalysed by dihydrofolate reductase: OCA4_c17080, folA (OCA4_c26940). Alternatively: Tetrahydrofolate + NADP+ <=> Dihydrofolate + NADPH + H+ (R00939, EC 1.5.1.3). Catalysed by dihydrofolate reductase: OCA4_c17080, folA.

Reaction sequence 13
1) L-Glutamine => Carbamoyl phosphate. 2 ATP + L-Glutamine + HCO3- + H2O <=> 2 ADP + Orthophosphate + L-Glutamate + Carbamoyl phosphate (R00575, EC 6.3.5.5). Catalysed by carbamoyl-phosphate synthase large subunit: carB (OCA4_c28340); carbamoyl-phosphate synthase small subunit: carA (OCA4_c28310).
2) Carbamoyl phosphate => N-Carbamoyl-L-aspartate. Carbamoyl phosphate + L-Aspartate <=> Orthophosphate + N-Carbamoyl-L-aspartate (R01397, EC 2.1.3.2). Catalysed by aspartate carbamoyltransferase catalytic subunit: pyrB (OCA4_c22200).
3) N-Carbamoyl-L-aspartate => (S)-Dihydroorotate. (S)-Dihydroorotate + H2O <=> N-Carbamoyl-L-aspartate (R01993, EC 3.5.2.3). Catalysed by dihydroorotase: pyrC1 (OCA4_c11510), pyrC2 (OCA4_c22210).
4) (S)-Dihydroorotate => Orotate. (S)-Dihydroorotate + Quinone <=> Orotate + Hydroquinone (R01868, EC 1.3.5.2). Catalysed by dihydroorotate dehydrogenase: pyrD (OCA4_c32230).
5) Orotate + 5-Phospho-alpha-D-ribose 1-diphosphate => Orotidine 5'-phosphate. Orotidine 5'-phosphate + Diphosphate <=> Orotate + 5-Phospho-alpha-D-ribose 1-diphosphate (R01870, EC 2.4.2.10). Catalysed by orotate phosphoribosyltransferase: pyrE (OCA4_c05730).
6) Orotidine 5'-phosphate => UMP. Orotidine 5'-phosphate <=> UMP + CO2 (R00965, EC 4.1.1.23). Catalysed by orotidine-5'-phosphate decarboxylase: pyrF (OCA4_c01100).

Reaction sequence 14 (genes listed for only part of it)
1) Chorismate <=> 4-Hydroxybenzoate. Reaction R01302. No gene is listed for this step.
2) 4-Hydroxybenzoate + all-trans-Polyprenyl diphosphate => 4-Hydroxy-3-polyprenylbenzoate. all-trans-Polyprenyl diphosphate + 4-Hydroxybenzoate <=> 4-Hydroxy-3-polyprenylbenzoate + Diphosphate (R05000, EC 2.5.1.39). Catalysed by 4-hydroxybenzoate polyprenyltransferase: OCA4_c08560.
3) 4-Hydroxy-3-polyprenylbenzoate => 2-Polyprenylphenol. 2-Polyprenylphenol + CO2 <=> 4-Hydroxy-3-polyprenylbenzoate (R04985, EC 4.1.1.98). Catalysed by flavin prenyltransferase: OCA4_c19970.
4) 2-Polyprenylphenol => 2-Polyprenyl-6-hydroxyphenol. Reaction R08768. No gene is listed for this step.
5) 2-Polyprenyl-6-hydroxyphenol => 2-Polyprenyl-6-methoxyphenol. 2-Polyprenyl-6-hydroxyphenol + S-Adenosyl-L-methionine <=> 2-Polyprenyl-6-methoxyphenol + S-Adenosyl-L-homocysteine (R08769, EC 2.1.1.222). Catalysed by 2-polyprenyl-6-hydroxyphenyl methylase / 3-demethylubiquinone-9 3-methyltransferase: ubiG (OCA4_c04160).
6) 2-Polyprenyl-6-methoxyphenol => 2-Methoxy-6-all-trans-polyprenyl-1,4-benzoquinol. 2-Polyprenyl-6-methoxyphenol + Oxygen <=> 2-Methoxy-6-all-trans-polyprenyl-1,4-benzoquinol + H2O (R12658, EC 1.14.13.-). Catalysed by 2-octaprenyl-6-methoxyphenol hydroxylase: OCA4_c01790, OCA4_c18290.
7) 2-Methoxy-6-all-trans-polyprenyl-1,4-benzoquinol => 5-Methoxy-2-methyl-3-(all-trans-polyprenyl)benzene-1,4-diol. S-Adenosyl-L-methionine + 2-Methoxy-6-all-trans-polyprenyl-1,4-benzoquinol <=> S-Adenosyl-L-homocysteine + 5-Methoxy-2-methyl-3-(all-trans-polyprenyl)benzene-1,4-diol (R09737, EC 2.1.1.201). Catalysed by demethylmenaquinone methyltransferase / 2-methoxy-6-polyprenyl-1,4-benzoquinol methylase: ubiE (OCA4_c00430).
8) 5-Methoxy-2-methyl-3-(all-trans-polyprenyl)benzene-1,4-diol => 3-Demethylubiquinol. Reaction R12067. No gene is listed for this step.
9) 3-Demethylubiquinol => Ubiquinol. S-Adenosyl-L-methionine + 3-Demethylubiquinol <=> S-Adenosyl-L-homocysteine + Ubiquinol (R12657, EC 2.1.1.64). Catalysed by 2-polyprenyl-6-hydroxyphenyl methylase / 3-demethylubiquinone-9 3-methyltransferase: ubiG.

Reaction sequence 15 (genes listed for only part of it)
1) L-Glutamyl-tRNA(Glu) => (S)-4-Amino-5-oxopentanoate. Reaction R04109. No gene is listed for this step.
2) (S)-4-Amino-5-oxopentanoate => 5-Aminolevulinate. Reaction R02272. No gene is listed for this step.
3) 5-Aminolevulinate => Porphobilinogen. Reaction R00036 (hemB), as in step 4 of reaction sequence 10.
4) Porphobilinogen => Hydroxymethylbilane. Reaction R00084 (hemC), as in step 5 of reaction sequence 10.
5) Hydroxymethylbilane => Uroporphyrinogen III. Reaction R03165 (OCA4_c01990), as in step 6 of reaction sequence 10.
6) Uroporphyrinogen III => Precorrin 2. 2 S-Adenosyl-L-methionine + Uroporphyrinogen III <=> 2 S-Adenosyl-L-homocysteine + Precorrin 2 (R03194, EC 2.1.1.107). Catalysed by uroporphyrin-III C-methyltransferase / precorrin-2 dehydrogenase / sirohydrochlorin ferrochelatase: cysG1 (OCA4_c07320), cysG2 (OCA4_c12430).
7) Precorrin 2 => Sirohydrochlorin. Precorrin 2 + NAD+ <=> Sirohydrochlorin + NADH + H+ (R03947, EC 1.3.1.76). Catalysed by uroporphyrin-III C-methyltransferase / precorrin-2 dehydrogenase / sirohydrochlorin ferrochelatase: cysG1, cysG2.
8) Sirohydrochlorin => Siroheme. Siroheme + 2 H+ <=> Fe2+ + Sirohydrochlorin (R02864, EC 4.99.1.4). Catalysed by uroporphyrin-III C-methyltransferase / precorrin-2 dehydrogenase / sirohydrochlorin ferrochelatase: cysG1, cysG2.

Reaction sequence 16 (genes listed for only part of it)
1) Sulfur-carrier protein => Adenylyl-[sulfur-carrier protein]. Reaction R07459. No gene is listed for this step.
2) Adenylyl-[sulfur-carrier protein] => Thiocarboxy-[sulfur-carrier protein]. Reaction R07461. No gene is listed for this step.
3) New starting compound: Glycine => Iminoglycine. Glycine + Oxygen <=> Iminoglycine + Hydrogen peroxide (R07463, EC 1.4.3.19). Catalysed by glycine oxidase: thiO (OCA4_c10650).
4) 1-Deoxy-D-xylulose 5-phosphate + Iminoglycine + Thiocarboxy-[sulfur-carrier protein] => 2-[(2R,5Z)-2-Carboxy-4-methylthiazol-5(2H)-ylidene]ethyl phosphate. 1-Deoxy-D-xylulose 5-phosphate + Iminoglycine + Thiocarboxy-[sulfur-carrier protein] <=> 2-[(2R,5Z)-2-Carboxy-4-methylthiazol-5(2H)-ylidene]ethyl phosphate + Sulfur-carrier protein + 2 H2O (R10247, EC 2.8.1.10). Catalysed by thiazole synthase: thiG (OCA4_c10630).
5) 2-[(2R,5Z)-2-Carboxy-4-methylthiazol-5(2H)-ylidene]ethyl phosphate => 2-(2-Carboxy-4-methylthiazol-5-yl)ethyl phosphate. Reaction R09977. No gene is listed for this step.
6) New starting compound: Aminoimidazole ribotide => 4-Amino-2-methyl-5-(phosphooxymethyl)pyrimidine. Aminoimidazole ribotide + S-Adenosyl-L-methionine <=> 4-Amino-2-methyl-5-(phosphooxymethyl)pyrimidine + 5'-Deoxyadenosine + L-Methionine + Formate + CO (R03472, EC 4.1.99.17). Catalysed by phosphomethylpyrimidine synthase: thiC (OCA4_c10610).
7) 4-Amino-2-methyl-5-(phosphooxymethyl)pyrimidine => 4-Amino-5-hydroxymethyl-2-methylpyrimidine diphosphate. ATP + 4-Amino-2-methyl-5-(phosphooxymethyl)pyrimidine <=> ADP + 4-Amino-5-hydroxymethyl-2-methylpyrimidine diphosphate (R04509, EC 2.7.4.7). Catalysed by hydroxymethylpyrimidine/phosphomethylpyrimidine kinase: thiD (OCA4_c26320).
8) 4-Amino-5-hydroxymethyl-2-methylpyrimidine diphosphate + 2-(2-Carboxy-4-methylthiazol-5-yl)ethyl phosphate => Thiamin monophosphate. 4-Amino-5-hydroxymethyl-2-methylpyrimidine diphosphate + 2-(2-Carboxy-4-methylthiazol-5-yl)ethyl phosphate <=> Thiamin monophosphate + Diphosphate + CO2 (R10712, EC 2.5.1.3). Catalysed by thiamine-phosphate pyrophosphorylase: thiE1 (OCA4_c08020), thiE2 (OCA4_c10620).
9) Thiamin monophosphate => Thiamin diphosphate. ATP + Thiamin monophosphate <=> ADP + Thiamin diphosphate (R00617, EC 2.7.4.16). Catalysed by thiamine-monophosphate kinase: thiL (OCA4_c21510).

Reaction sequence 17 (genes listed for only part of it)
1) D-Erythrose 4-phosphate <=> 4-Phospho-D-erythronate. Reaction R01825. No gene is listed for this step.
2) 4-Phospho-D-erythronate <=> 2-Oxo-3-hydroxy-4-phosphobutanoate. Reaction R04210. No gene is listed for this step.
3) 2-Oxo-3-hydroxy-4-phosphobutanoate <=> O-Phospho-4-hydroxy-L-threonine. O-Phospho-4-hydroxy-L-threonine + 2-Oxoglutarate <=> 2-Oxo-3-hydroxy-4-phosphobutanoate + L-Glutamate (R05085, EC 2.6.1.52). Catalysed by phosphoserine aminotransferase: serC (OCA4_c09470).
4) O-Phospho-4-hydroxy-L-threonine => 2-Amino-3-oxo-4-phosphonooxybutyrate. O-Phospho-4-hydroxy-L-threonine + NAD+ <=> 2-Amino-3-oxo-4-phosphonooxybutyrate + NADH + H+ (R05681, EC 1.1.1.262). Catalysed by 4-hydroxythreonine-4-phosphate dehydrogenase: pdxA (OCA4_c16860).
5) 2-Amino-3-oxo-4-phosphonooxybutyrate => 3-Amino-2-oxopropyl phosphate. 2-Amino-3-oxo-4-phosphonooxybutyrate <=> 3-Amino-2-oxopropyl phosphate + CO2 (R07406, EC 1.1.1.262). Catalysed by 4-hydroxythreonine-4-phosphate dehydrogenase: pdxA.
6) 3-Amino-2-oxopropyl phosphate => Pyridoxine phosphate. 3-Amino-2-oxopropyl phosphate + 1-Deoxy-D-xylulose 5-phosphate <=> Pyridoxine phosphate + Orthophosphate + 2 H2O (R05838, EC 2.6.99.2). Catalysed by pyridoxine 5-phosphate synthase: pdxJ (OCA4_c21770).
7) Pyridoxine phosphate => Pyridoxal phosphate. Pyridoxine phosphate + Oxygen <=> Hydrogen peroxide + Pyridoxal phosphate (R00278, EC 1.4.3.5). Catalysed by pyridoxamine 5'-phosphate oxidase: pdxH (OCA4_c11730).

Reaction sequence 18 (genes listed for only part of it)
1) L-Valine <=> 3-Methyl-2-oxobutanoic acid. L-Valine + 2-Oxoglutarate <=> 3-Methyl-2-oxobutanoic acid + L-Glutamate (R01214, EC 2.6.1.42). Catalysed by branched-chain amino acid aminotransferase: ilvE (OCA4_c09050), OCA4_c27490.
2) 3-Methyl-2-oxobutanoic acid => 2-Dehydropantoate. 5,10-Methylenetetrahydrofolate + 3-Methyl-2-oxobutanoic acid + H2O <=> Tetrahydrofolate + 2-Dehydropantoate (R01226, EC 2.1.2.11). Catalysed by 3-methyl-2-oxobutanoate hydroxymethyltransferase: panB (OCA4_c16580).
3) 2-Dehydropantoate => (R)-Pantoate. (R)-Pantoate + NADP+ <=> 2-Dehydropantoate + NADPH + H+ (R02472, EC 1.1.1.169). Catalysed by 2-dehydropantoate 2-reductase: OCA4_c10140, OCA4_c15020, panE (OCA4_c29100).
4) New starting compound: L-Aspartate => beta-Alanine. Reaction R00489. No gene is listed for this step.
5) (R)-Pantoate + beta-Alanine => Pantothenate. ATP + (R)-Pantoate + beta-Alanine <=> AMP + Diphosphate + Pantothenate (R02473, EC 6.3.2.1). Catalysed by pantoate--beta-alanine ligase: panC (OCA4_c22480).

Reaction sequence 19 (genes listed for only part of it)
1) Tetrahydrofolate => 5,10-Methylenetetrahydrofolate. 5,10-Methylenetetrahydrofolate + Glycine + H2O <=> Tetrahydrofolate + L-Serine (R00945, EC 2.1.2.1). Catalysed by glycine hydroxymethyltransferase: glyA (OCA4_c21570).
2) 5,10-Methylenetetrahydrofolate <=> 5,10-Methenyltetrahydrofolate. 5,10-Methylenetetrahydrofolate + NADP+ <=> 5,10-Methenyltetrahydrofolate + NADPH (R01220, EC 1.5.1.5). Catalysed by methylenetetrahydrofolate dehydrogenase (NADP+) / methenyltetrahydrofolate cyclohydrolase: folD (OCA4_c02150).
3) 5,10-Methenyltetrahydrofolate <=> 10-Formyltetrahydrofolate. 5,10-Methenyltetrahydrofolate + H2O <=> 10-Formyltetrahydrofolate + H+ (R01655, EC 3.5.4.9). Catalysed by methylenetetrahydrofolate dehydrogenase (NADP+) / methenyltetrahydrofolate cyclohydrolase: folD.
4) 10-Formyltetrahydrofolate => Tetrahydrofolate. Reaction R00943. No gene is listed for this step.

Further reactions
* Hydrogenobyrinate a,c diamide => Cob(II)yrinate a,c diamide. Hydrogenobyrinate a,c diamide + Cobalt ion + ATP + H2O <=> Cob(II)yrinate a,c diamide + Orthophosphate + ADP + H+ (R05227, EC 6.6.1.2). Catalysed by cobaltochelatase CobS: cobS (OCA4_c04360); cobaltochelatase CobT: cobT1 (OCA4_c04370), cobT2 (OCA4_c23570).
* Demethylmenaquinol => Menaquinol. Demethylmenaquinol + S-Adenosyl-L-methionine <=> Menaquinol + S-Adenosyl-L-homocysteine (R09736, EC 2.1.1.163). Catalysed by demethylmenaquinone methyltransferase / 2-methoxy-6-polyprenyl-1,4-benzoquinol methylase: ubiE.
* Cob(II)yrinate a,c diamide => Adenosyl cobyrinate a,c diamide. 2 ATP + 2 Cob(II)yrinate a,c diamide + [Reduced NADPH---hemoprotein reductase] <=> 2 Triphosphate + 2 Adenosyl cobyrinate a,c diamide + [Oxidized NADPH---hemoprotein reductase] (R12184, EC 2.5.1.17). Catalysed by cob(I)alamin adenosyltransferase: OCA4_c31470.
* Coproporphyrin III => Fe-coproporphyrin III. Fe-coproporphyrin III + 2 H+ <=> Coproporphyrin III + Fe2+ (R11329, EC 4.99.1.9). Catalysed by protoporphyrin/coproporphyrin ferrochelatase: hemH.
* Glycine => 5-Aminolevulinate. Succinyl-CoA + Glycine <=> 5-Aminolevulinate + CoA + CO2 (R00830, EC 2.3.1.37). Catalysed by 5-aminolevulinate synthase: hemA (OCA4_c31920).
* D-Glucose 1-phosphate => UDP-glucose. UTP + D-Glucose 1-phosphate <=> Diphosphate + UDP-glucose (R00289, EC 2.7.7.9). Catalysed by UTP--glucose-1-phosphate uridylyltransferase: galU (OCA4_c29700).
* UDP-glucose => UDP-glucuronate. UDP-glucose + H2O + 2 NAD+ <=> UDP-glucuronate + 2 NADH + 2 H+ (R00286, EC 1.1.1.22). Catalysed by UDPglucose 6-dehydrogenase: rkpK1 (OCA4_c05760), rkpK2 (OCA4_c19060).
* 3-Aminopropanal => beta-Alanine. 3-Aminopropanal + NAD+ + H2O <=> beta-Alanine + NADH + H+ (R00904, EC 1.2.1.3). Catalysed by aldehyde dehydrogenase (NAD+): dhaS (OCA4_c28660).
* 8-Amino-7-(carboxyamino)nonanoate => Dethiobiotin. 8-Amino-7-(carboxyamino)nonanoate + ATP <=> Dethiobiotin + ADP + Orthophosphate (R12934, EC 6.3.3.3). Catalysed by dethiobiotin synthetase: bioD.
* Chorismate => 4-Amino-4-deoxychorismate. Chorismate + L-Glutamine <=> 4-Amino-4-deoxychorismate + L-Glutamate (R01716, EC 2.6.1.85). Catalysed by para-aminobenzoate synthetase: pabB (OCA4_c27500).
* Phylloquinone => Phylloquinol. Phylloquinone + NADH + H+ <=> Phylloquinol + NAD+ (R03816, EC 1.6.5.2). Catalysed by NAD(P)H dehydrogenase (quinone): wrbA (OCA4_c28880).
* Heme => Heme O. Heme + H2O + trans,trans-Farnesyl diphosphate <=> Heme O + Diphosphate (R07411, EC 2.5.1.141). Catalysed by heme o synthase: coxE (OCA4_c32100).
* Heme O => Heme A. Heme O + H2O + 2 Acceptor <=> Heme A + 2 Reduced acceptor (R07412, EC 1.17.99.9). Catalysed by heme a synthase: ctaA (OCA4_c21270).
* GTP => 7,8-Dihydroneopterin 3'-triphosphate. GTP + H2O <=> 7,8-Dihydroneopterin 3'-triphosphate + Formate (R00424, EC 3.5.4.16). Catalysed by GTP cyclohydrolase IA: folE1 (OCA4_c02620), folE2 (OCA4_c23770).
* 7,8-Dihydroneopterin 3'-triphosphate => 6-Pyruvoyltetrahydropterin. 7,8-Dihydroneopterin 3'-triphosphate <=> 6-Pyruvoyltetrahydropterin + Triphosphate (R04286, EC 4.2.3.12). Catalysed by 6-pyruvoyltetrahydropterin/6-carboxytetrahydropterin synthase: OCA4_c10910.
* 4-Methyl-5-(2-phosphooxyethyl)thiazole + 4-Amino-5-hydroxymethyl-2-methylpyrimidine diphosphate => Thiamin monophosphate. 4-Amino-5-hydroxymethyl-2-methylpyrimidine diphosphate + 4-Methyl-5-(2-phosphooxyethyl)thiazole <=> Diphosphate + Thiamin monophosphate (R03223, EC 2.5.1.3). Catalysed by thiamine-phosphate pyrophosphorylase: thiE1, thiE2.
* Menaquinone => Menaquinol. Menaquinone + H+ + NADH <=> Menaquinol + NAD+ (R02964, EC 1.6.5.2). Catalysed by NAD(P)H dehydrogenase (quinone): wrbA.
* NAD+ => NADP+. ATP + NAD+ <=> ADP + NADP+ (R00104, EC 2.7.1.23). Catalysed by NAD+ kinase: ppnK (OCA4_c23710).
* Dihydrofolate <=> Folate. Dihydrofolate + NAD+ <=> Folate + NADH + H+ (R02235, EC 1.5.1.3). Catalysed by dihydrofolate reductase: OCA4_c17080, folA.
* Folate => Tetrahydrofolate. Tetrahydrofolate + 2 NAD+ <=> Folate + 2 NADH + 2 H+ (R00937, EC 1.5.1.3). Catalysed by dihydrofolate reductase: OCA4_c17080, folA.
* Tetrahydrofolate <=> THF-L-glutamate. ATP + Tetrahydrofolate + L-Glutamate <=> ADP + Orthophosphate + THF-L-glutamate (R00942, EC 6.3.2.17). Catalysed by dihydrofolate synthase / folylpolyglutamate synthase: fgs.
* Folate => Tetrahydrofolate. Tetrahydrofolate + 2 NADP+ <=> Folate + 2 NADPH + 2 H+ (R00940, EC 1.5.1.3). Catalysed by dihydrofolate reductase: OCA4_c17080, folA.
* Dihydrofolate <=> Folate. Dihydrofolate + NADP+ <=> Folate + NADPH + H+ (R02236, EC 1.5.1.3). Catalysed by dihydrofolate reductase: OCA4_c17080, folA.
* UDP-glucuronate <=> UDP-D-galacturonate (R01385, EC 5.1.3.6). Catalysed by UDP-glucuronate 4-epimerase: OCA4_c26380.
* Thiamine => 5-(2-Hydroxyethyl)-4-methylthiazole + 4-Amino-5-hydroxymethyl-2-methylpyrimidine. Thiamine + H2O <=> 4-Amino-5-hydroxymethyl-2-methylpyrimidine + 5-(2-Hydroxyethyl)-4-methylthiazole + H+ (R02133, EC 3.5.99.2). Catalysed by thiaminase (transcriptional activator TenA): OCA4_c16060, OCA4_c27750.
* 4-Amino-5-hydroxymethyl-2-methylpyrimidine => 4-Amino-2-methyl-5-(phosphooxymethyl)pyrimidine. ATP + 4-Amino-5-hydroxymethyl-2-methylpyrimidine <=> ADP + 4-Amino-2-methyl-5-(phosphooxymethyl)pyrimidine (R03471, EC 2.7.1.49). Catalysed by hydroxymethylpyrimidine/phosphomethylpyrimidine kinase: thiD.
* Enzyme N6-(dihydrolipoyl)lysine <=> Enzyme N6-(lipoyl)lysine. Enzyme N6-(dihydrolipoyl)lysine + NAD+ <=> Enzyme N6-(lipoyl)lysine + NADH + H+ (R07618, EC 1.8.1.4). Catalysed by dihydrolipoyl dehydrogenase: lpd1 (OCA4_c17520), lpd2 (OCA4_c33070).
* L-Methionine => S-Adenosyl-L-methionine. Orthophosphate + Diphosphate + S-Adenosyl-L-methionine <=> ATP + L-Methionine + H2O (R00177, EC 2.5.1.6). Catalysed by S-adenosylmethionine synthetase: metK (OCA4_c26540).
* Cob(I)alamin => Cobamide coenzyme. ATP + Cob(I)alamin <=> Triphosphate + Cobamide coenzyme (R01492, EC 2.5.1.17). Catalysed by cob(I)alamin adenosyltransferase: OCA4_c31470.
* L-Cysteine => [Enzyme]-S-sulfanylcysteine. [Enzyme]-cysteine + L-Cysteine <=> [Enzyme]-S-sulfanylcysteine + L-Alanine (R07460, EC 2.8.1.7). Catalysed by cysteine desulfurase: nifS (OCA4_c20260).
* 7,8-Dihydrobiopterin => Tetrahydrobiopterin. Tetrahydrobiopterin + NADP+ <=> 7,8-Dihydrobiopterin + NADPH + H+ (R11765, EC 1.5.1.3). Catalysed by dihydrofolate reductase: OCA4_c17080, folA.
* THF-polyglutamate <=> THF-polyglutamate. ATP + THF-polyglutamate(n) + L-Glutamate <=> ADP + Orthophosphate + THF-polyglutamate(n+1) (R04241, EC 6.3.2.17). Catalysed by dihydrofolate synthase / folylpolyglutamate synthase: fgs.

The pathway described above: Biosynthesis of cofactors - Afipia carboxidovorans OM4
KEGG pathway oco01240
Class: Pathway map

Modules complete in this genome
* Adenine ribonucleotide biosynthesis, IMP => ADP,ATP (M00049)
* Pyrimidine ribonucleotide biosynthesis, UMP => UDP/UTP,CDP/CTP (M00052)
* NAD biosynthesis, aspartate => quinolinate => NAD (M00115)
* Glutathione biosynthesis, glutamate => glutathione (M00118)
* Coenzyme A biosynthesis, pantothenate => CoA (M00120)
* Biotin biosynthesis, pimeloyl-ACP/CoA => biotin (M00123)
* Lipoic acid biosynthesis, plants and bacteria, octanoyl-ACP => dihydrolipoyl-E2/H (M00881)
* Molybdenum cofactor biosynthesis, GTP => molybdenum cofactor (M00880)
